PHB byosynthesis in Synechocystis sp. PCC 6803
Subsystem of Published model iJN678, a genome-scale metabolic model of Synechocystis sp. PCC 6803. It holds 2 reactions and 3 genes.
The model file names no subsystems; reactions are grouped by the subsystem or pathway that their identifiers have in BiGG, VMH, KEGG or MetaCyc, so a group may be only a fragment of its pathway.

1. acetoacetyl CoA reductase, EC 1.1.1.36
   Acetoacetyl-CoA + H+ + NADPH → (R)-3-Hydroxybutyryl-CoA + NADP+  (cytosplasm)
   Genes: slr1994

2. PHB synthetasa
   (R)-3-Hydroxybutyryl-CoA + Growing PHB granule → PHB granule + CoA  (cytosplasm)
   Genes: slr1829 and slr1830